A KEGG organism pathway
Organism: Enterobacter lignolyticus G5 (Prokaryotes > Bacteria > Enterobacteria > Pluralibacter)
Derived from the reference map by orthology, which does not show that the pathway is active here.

## Reaction sequence 1
Step 1: alpha-D-Glucose => alpha-D-Glucose 6-phosphate. ATP + alpha-D-Glucose <=> ADP + alpha-D-Glucose 6-phosphate (R01786, EC 2.7.1.2). Catalysed by glucokinase: glk (AO703_15050).
Step 2: alpha-D-Glucose 6-phosphate <=> D-Fructose 6-phosphate (R13199, EC 5.3.1.9). Catalysed by glucose-6-phosphate isomerase: pgi (AO703_01255); glucose-6-phosphate isomerase, archaeal: AO703_03435, AO703_03440.
Step 3: D-Fructose 6-phosphate => D-Fructose 1,6-bisphosphate. ATP + D-Fructose 6-phosphate <=> ADP + D-Fructose 1,6-bisphosphate (R00756, EC 2.7.1.11). Catalysed by 6-phosphofructokinase 1: AO703_00150; 6-phosphofructokinase 2: AO703_11755.
Step 4: D-Fructose 1,6-bisphosphate <=> Glycerone phosphate + D-Glyceraldehyde 3-phosphate (R01068, EC 4.1.2.13). Catalysed by fructose-bisphosphate aldolase, class II: AO703_01545, AO703_17430; fructose-bisphosphate aldolase, class I: AO703_13945.
Step 5: Glycerone phosphate <=> D-Glyceraldehyde 3-phosphate. D-Glyceraldehyde 3-phosphate <=> Glycerone phosphate (R01015, EC 5.3.1.1). Catalysed by triosephosphate isomerase (TIM): AO703_20980.
Step 6: D-Glyceraldehyde 3-phosphate <=> 3-Phospho-D-glyceroyl phosphate. D-Glyceraldehyde 3-phosphate + Orthophosphate + NAD+ <=> 3-Phospho-D-glyceroyl phosphate + NADH + H+ (R01061, EC 1.2.1.12). Catalysed by glyceraldehyde 3-phosphate dehydrogenase (phosphorylating): AO703_09140, AO703_11115, AO703_12075.
Step 7: 3-Phospho-D-glyceroyl phosphate <=> 3-Phospho-D-glycerate. ATP + 3-Phospho-D-glycerate <=> ADP + 3-Phospho-D-glyceroyl phosphate (R01512, EC 2.7.2.3). Catalysed by phosphoglycerate kinase: AO703_17435.
Step 8: 3-Phospho-D-glycerate <=> 2-Phospho-D-glycerate. 2-Phospho-D-glycerate <=> 3-Phospho-D-glycerate (R01518, EC 5.4.2.11, 5.4.2.12). Catalysed by 2,3-bisphosphoglycerate-dependent phosphoglycerate mutase: gpmA (AO703_06955); 2,3-bisphosphoglycerate-independent phosphoglycerate mutase: AO703_20780; 2,3-bisphosphoglycerate-dependent phosphoglycerate mutase: AO703_03270, AO703_10260.
Step 9: 2-Phospho-D-glycerate <=> Phosphoenolpyruvate. 2-Phospho-D-glycerate <=> Phosphoenolpyruvate + H2O (R00658, EC 4.2.1.11). Catalysed by enolase 1/2/3: eno (AO703_16905).
Step 10: Phosphoenolpyruvate => Pyruvate. ATP + Pyruvate <=> ADP + Phosphoenolpyruvate (R00200, EC 2.7.1.40). Catalysed by pyruvate kinase: AO703_11550, AO703_12495.

## Reaction sequence 2
Step 1: Oxaloacetate => Phosphoenolpyruvate. ATP + Oxaloacetate <=> ADP + Phosphoenolpyruvate + CO2 (R00341, EC 4.1.1.49). Catalysed by phosphoenolpyruvate carboxykinase (ATP): AO703_19755.
Step 2: Phosphoenolpyruvate <=> 2-Phospho-D-glycerate. Reaction R00658 (eno), as in step 9 of reaction sequence 1.
Step 3: 2-Phospho-D-glycerate <=> 3-Phospho-D-glycerate. Reaction R01518 (gpmA, AO703_20780, AO703_03270, AO703_10260), as in step 8 of reaction sequence 1.
Step 4: 3-Phospho-D-glycerate <=> 3-Phospho-D-glyceroyl phosphate. Reaction R01512 (AO703_17435), as in step 7 of reaction sequence 1.
Step 5: 3-Phospho-D-glyceroyl phosphate <=> D-Glyceraldehyde 3-phosphate. Reaction R01061 (AO703_09140, AO703_11115, AO703_12075), as in step 6 of reaction sequence 1.
Step 6: D-Glyceraldehyde 3-phosphate <=> Glycerone phosphate. Reaction R01015 (AO703_20980), as in step 5 of reaction sequence 1.
Step 7: Glycerone phosphate + D-Glyceraldehyde 3-phosphate <=> D-Fructose 1,6-bisphosphate. Reaction R01068 (AO703_01545, AO703_17430, AO703_13945), as in step 4 of reaction sequence 1.
Step 8: D-Fructose 1,6-bisphosphate => D-Fructose 6-phosphate. D-Fructose 1,6-bisphosphate + H2O <=> D-Fructose 6-phosphate + Orthophosphate (R00762, EC 3.1.3.11). Catalysed by fructose-1,6-bisphosphatase II: AO703_20960; fructose-1,6-bisphosphatase I: AO703_02275.

## Reaction sequence 3
Step 1: Pyruvate + Thiamin diphosphate => 2-(alpha-Hydroxyethyl)thiamine diphosphate. Pyruvate + Thiamin diphosphate <=> 2-(alpha-Hydroxyethyl)thiamine diphosphate + CO2 (R00014, EC 1.2.4.1). Catalysed by pyruvate dehydrogenase E1 component: aceE (AO703_03835).
Step 2: 2-(alpha-Hydroxyethyl)thiamine diphosphate + Enzyme N6-(lipoyl)lysine <=> [Dihydrolipoyllysine-residue acetyltransferase] S-acetyldihydrolipoyllysine + Thiamin diphosphate (R03270, EC 1.2.4.1). Catalysed by pyruvate dehydrogenase E1 component: aceE.
Step 3: [Dihydrolipoyllysine-residue acetyltransferase] S-acetyldihydrolipoyllysine <=> Acetyl-CoA + Enzyme N6-(dihydrolipoyl)lysine. Acetyl-CoA + Enzyme N6-(dihydrolipoyl)lysine <=> CoA + [Dihydrolipoyllysine-residue acetyltransferase] S-acetyldihydrolipoyllysine (R02569, EC 2.3.1.12). Catalysed by pyruvate dehydrogenase E2 component (dihydrolipoyllysine-residue acetyltransferase): aceF (AO703_03840).
Alternative to steps 1-3: Pyruvate => Acetyl-CoA. Pyruvate + CoA + NAD+ <=> Acetyl-CoA + CO2 + NADH + H+ (R00209, EC 1.2.1.104). Catalysed by pyruvate dehydrogenase E1 component: aceE; dihydrolipoyl dehydrogenase: AO703_03845; pyruvate dehydrogenase E2 component (dihydrolipoyllysine-residue acetyltransferase): aceF. Alternatively: 2 Reduced ferredoxin + Acetyl-CoA + CO2 + 2 H+ <=> 2 Oxidized ferredoxin + Pyruvate + CoA (R01196, EC 1.2.7.1). Catalysed by pyruvate-ferredoxin/flavodoxin oxidoreductase: AO703_10055. Alternatively: Pyruvate + CoA + Oxidized flavodoxin <=> Acetyl-CoA + CO2 + Reduced flavodoxin (R10866, EC 1.2.8.1). Catalysed by pyruvate-ferredoxin/flavodoxin oxidoreductase: AO703_10055.
Step 4: Enzyme N6-(dihydrolipoyl)lysine <=> Enzyme N6-(lipoyl)lysine. Enzyme N6-(dihydrolipoyl)lysine + NAD+ <=> Enzyme N6-(lipoyl)lysine + NADH + H+ (R07618, EC 1.8.1.4). Catalysed by dihydrolipoyl dehydrogenase: AO703_03845.

## Further reactions
alpha-D-Glucose <=> beta-D-Glucose (R01602, EC 5.1.3.3). Catalysed by aldose 1-epimerase: galM (AO703_06960).
beta-D-Glucose => beta-D-Glucose 6-phosphate. ATP + beta-D-Glucose <=> ADP + beta-D-Glucose 6-phosphate (R01600, EC 2.7.1.2). Catalysed by glucokinase: glk.
alpha-D-Glucose 6-phosphate <=> beta-D-Glucose 6-phosphate (R02739, EC 5.1.3.15, 5.3.1.9). Catalysed by glucose-6-phosphate 1-epimerase: AO703_09135; glucose-6-phosphate isomerase: pgi; glucose-6-phosphate isomerase, archaeal: AO703_03435, AO703_03440.
alpha-D-Glucose 6-phosphate <=> beta-D-Fructose 6-phosphate (R02740, EC 5.3.1.9). Catalysed by glucose-6-phosphate isomerase: pgi; glucose-6-phosphate isomerase, archaeal: AO703_03435, AO703_03440.
Pyruvate <=> Phosphoenolpyruvate. ATP + Pyruvate + H2O <=> AMP + Phosphoenolpyruvate + Orthophosphate (R00199, EC 2.7.9.2). Catalysed by pyruvate, water dikinase: AO703_11635.
Acetate => Acetyl-CoA. ATP + Acetate + CoA <=> AMP + Diphosphate + Acetyl-CoA (R00235, EC 6.2.1.1). Catalysed by acetyl-CoA synthetase: AO703_01510.
Acetaldehyde <=> Acetate. Acetaldehyde + NAD+ + H2O <=> Acetate + NADH + H+ (R00710, EC 1.2.1.3). Catalysed by aldehyde dehydrogenase (NAD+): AO703_17800.
Acetaldehyde <=> Acetate. Acetaldehyde + NADP+ + H2O <=> Acetate + NADPH + H+ (R00711, EC 1.2.1.-). Catalysed by aldehyde dehydrogenase: AO703_08300.
Ethanol <=> Acetaldehyde. Ethanol + NADP+ <=> Acetaldehyde + NADPH + H+ (R00746, EC 1.1.1.2). Catalysed by alcohol/geraniol dehydrogenase (NADP+): AO703_02525.
Ethanol <=> Acetaldehyde. Ethanol + NAD+ <=> Acetaldehyde + NADH + H+ (R00754, EC 1.1.1.1). Catalysed by S-(hydroxymethyl)glutathione dehydrogenase / alcohol dehydrogenase: AO703_10965; alcohol dehydrogenase: AO703_15295; acetaldehyde dehydrogenase / alcohol dehydrogenase: AO703_11820.
D-Glucose 1-phosphate => alpha-D-Glucose. D-Glucose 1-phosphate + H2O <=> alpha-D-Glucose + Orthophosphate (R00947, EC 3.1.3.10). Catalysed by glucose-1-phosphatase: AO703_08335; glucose-1-phosphatase: AO703_21800.
D-Glucose 1-phosphate <=> alpha-D-Glucose 6-phosphate (R00959, EC 5.4.2.2). Catalysed by phosphoglucomutase: AO703_06670.
D-Glucose => alpha-D-Glucose 6-phosphate. Protein N(pi)-phospho-L-histidine + D-Glucose <=> Protein histidine + alpha-D-Glucose 6-phosphate (R02738, EC 2.7.1.199). Catalysed by sugar PTS system EIIA component: AO703_15180; glucose PTS system EIICB or EIICBA component: AO703_08760; maltose/glucose PTS system EIICB component: AO703_11140, AO703_16890, AO703_18625; glucose PTS system EIICBA or EIICB component: AO703_05570.
Salicin => Salicin 6-phosphate. Protein N(pi)-phospho-L-histidine + Salicin <=> Protein histidine + Salicin 6-phosphate (R04394, EC 2.7.1.-). Catalysed by beta-glucoside (arbutin/salicin/cellobiose) PTS system EIICB component: AO703_09985, AO703_16595; sugar PTS system EIIA component: AO703_15180.
Salicin 6-phosphate => beta-D-Glucose 6-phosphate. Salicin 6-phosphate + H2O <=> Salicyl alcohol + beta-D-Glucose 6-phosphate (R05134, EC 3.2.1.86). Catalysed by 6-phospho-beta-glucosidase: AO703_02370, AO703_09530; 6-phospho-beta-glucosidase: AO703_06295, AO703_07300, AO703_15495, AO703_16600, AO703_17320.
Arbutin => Arbutin 6-phosphate. Protein N(pi)-phospho-L-histidine + Arbutin <=> Protein histidine + Arbutin 6-phosphate (R05132, EC 2.7.1.-). Catalysed by beta-glucoside (arbutin/salicin/cellobiose) PTS system EIICB component: AO703_09985, AO703_16595; sugar PTS system EIIA component: AO703_15180.
Arbutin 6-phosphate => beta-D-Glucose 6-phosphate. Arbutin 6-phosphate + H2O <=> Hydroquinone + beta-D-Glucose 6-phosphate (R05133, EC 3.2.1.86). Catalysed by 6-phospho-beta-glucosidase: AO703_02370, AO703_09530; 6-phospho-beta-glucosidase: AO703_06295, AO703_07300, AO703_15495, AO703_16600, AO703_17320.

The pathway described above: Glycolysis / Gluconeogenesis - Enterobacter lignolyticus G5
KEGG pathway kle00010
Class: Metabolism > Carbohydrate metabolism

## Modules complete in this genome
Glycolysis, core module involving three-carbon compounds (M00002)
Gluconeogenesis, oxaloacetate => fructose-6P (M00003)
Glycolysis (Embden-Meyerhof pathway), glucose => pyruvate (M00001)
Pyruvate oxidation, pyruvate => acetyl-CoA (M00307)
